Rice_Poolman (LucianaMartins26/DielModels): genome-scale metabolic model of an organism or community that the file does not name
File Rice_Poolman.sbml in the GitHub repository LucianaMartins26/DielModels.

The model has 1735 reactions, 1535 metabolites and 0 genes. Metabolites by compartment: defaultCompartment 1535.

Subsystems (reactions, genes):
- Reactions with no subsystem: 1735, 0